Aminoacyl-tRNA biosynthesis in Homo sapiens
Subsystem of Path2Models BMID000000140905, a genome-scale metabolic model of Homo sapiens. It holds 27 reactions and 86 genes.
The model assigns no subsystems; reactions are grouped by the KEGG pathway of their KEGG reaction, so a group may be only a fragment of its pathway. Arrows are two-way because the pipeline did not curate directions.

1. 10-Formyltetrahydrofolate:L-methionyl-tRNA N-formyltransferase (MNXR55425_i), EC 2.1.2.9
   (6S)-5,6,7,8-tetrahydrofolate + N-formylmethionyl-tRNA(fMet) <=> 10-formyltetrahydrofolate(2-) + Met-tRNA(Met)  (intracellular)
   Genes: MTFMT

2. L-Methionine:tRNAMet ligase (AMP-forming) (MNXR48613_i), EC 6.1.1.10
   H(+) + diphosphate(3-) + AMP + Met-tRNA(Met) <=> ATP + L-methionine zwitterion + tRNA(Met)  (intracellular)
   Genes: MARS1 or MARS2 or MetaCyc_HS07813_MONOMER or MetaCyc_HS09496_MONOMER

3. L-Cysteine:tRNA(Cys) ligase (AMP-forming) (MNXR55176_i), EC 6.1.1.16
   H(+) + ATP + L-cysteine zwitterion + tRNA(Cys) <=> diphosphate(3-) + AMP + L-cysteinyl-tRNA(Cys)  (intracellular)
   Genes: CARS2 or CARS1 or MetaCyc_HS05929_MONOMER or MetaCyc_HS03321_MONOMER

4. L-glutamate:tRNA(Glu) ligase (AMP-forming) (MNXR48752_i), EC 6.1.1.17, 6.1.1.24
   ATP + L-glutamate + tRNA(Glu) <=> diphosphate(3-) + AMP + L-glutamyl-tRNA(Glu)  (intracellular)
   Genes: EARS2 or EPRS1 or MetaCyc_HS02494_MONOMER or MetaCyc_HS06187_MONOMER

5. L-Glutamate:tRNA(Gln) ligase (AMP-forming) (MNXR59509_i), EC 6.1.1.24
   H(+) + ATP + tRNA(Gln) + L-glutamate <=> diphosphate(3-) + AMP + L-glutamyl-tRNA(Glu)  (intracellular)

6. Glu-tRNA(Gln):L-glutamine amido-ligase(ADP-forming) (MNXR59559_i), EC 6.3.5.7
   H2O + ATP + L-glutamine zwitterion + L-glutamyl-tRNA(Glu) <=> 2 H(+) + ADP + L-glutamate + Gln-tRNA(Gln) + phosphate  (intracellular)
   Genes: MetaCyc_HS05375_MONOMER or MetaCyc_HS00732_MONOMER

7. L-Glutamine:tRNA(Gln) ligase (AMP-forming) (MNXR35885_i), EC 6.1.1.18
   H(+) + diphosphate(3-) + AMP + Gln-tRNA(Gln) <=> ATP + L-glutamine zwitterion + tRNA(Gln)  (intracellular)
   Genes: QARS1 or MetaCyc_HS10441_MONOMER

8. Asp-tRNA(Asn):L-glutamine amido-ligase (ADP-forming) (MNXR36000_i), EC 6.3.5.6
   H2O + ATP + L-glutamine zwitterion + L-aspartyl-tRNA(Asn) <=> 2 H(+) + ADP + L-glutamate + Asn-tRNA(Asn) + phosphate  (intracellular)
   Genes: MetaCyc_HS00732_MONOMER or MetaCyc_HS05375_MONOMER

9. L-Asparagine:tRNA(Asn) ligase (AMP-forming) (MNXR48605_i), EC 6.1.1.22
   H(+) + diphosphate(3-) + AMP + Asn-tRNA(Asn) <=> L-asparagine zwitterion + ATP + tRNA(Asn)  (intracellular)
   Genes: NARS1 or NARS2 or MetaCyc_HS06357_MONOMER or MetaCyc_HS05869_MONOMER

10. L-Isoleucine:tRNA(Ile) ligase (AMP-forming) (MNXR48610_i), EC 6.1.1.5
   H(+) + diphosphate(3-) + AMP + L-isoleucyl-tRNA(Ile) <=> L-isoleucine zwitterion + ATP + tRNA(Ile)  (intracellular)
   Genes: IARS1 or IARS2 or MetaCyc_HS00408_MONOMER or MetaCyc_HS00916_MONOMER

11. L-Histidine:tRNA(His) ligase (AMP-forming) (MNXR48609_i), EC 6.1.1.21
   H(+) + diphosphate(3-) + AMP + L-histidyl-tRNA(His) <=> L-histidine zwitterion + ATP + tRNA(His)  (intracellular)
   Genes: HARS2 or HARS1 or MetaCyc_HS03628_MONOMER or MetaCyc_HS10130_MONOMER

12. L-Phenylalanine:tRNA(Ala) ligase (AMP-forming) (MNXR48614_i), EC 6.1.1.20
   H(+) + diphosphate(3-) + AMP + L-phenylalanyl-tRNA(Phe) <=> ATP + tRNA(Phe) + L-phenylalanine  (intracellular)
   Genes: FARSB or FARS2 or FARSA or MetaCyc_HS07306_MONOMER or MetaCyc_HS11354_MONOMER or MetaCyc_HS00249_MONOMER or MetaCyc_HS03982_MONOMER

13. L-Arginine:tRNA(Arg) ligase (AMP-forming) (MNXR48603_i), EC 6.1.1.19
   2 H(+) + diphosphate(3-) + AMP + Arg-tRNA(Arg) <=> ATP + L-argininium(1+) + tRNA(Arg)  (intracellular)
   Genes: RARS2 or RARS1 or MetaCyc_HS07340_MONOMER or MetaCyc_HS03704_MONOMER

14. glycine:tRNA(Gly) ligase (AMP-forming) (MNXR48608_i), EC 6.1.1.14
   H(+) + diphosphate(3-) + AMP + glycyl-tRNA(Gly) <=> glycine + ATP + tRNA(Gly)  (intracellular)
   Genes: GARS1 or MetaCyc_HS02863_MONOMER

15. L-Aspartate:tRNA(Asp) ligase (AMP-forming) (MNXR55086_i), EC 6.1.1.12, 6.1.1.23
   ATP + L-aspartate(1-) + tRNA(Asp) <=> diphosphate(3-) + AMP + L-aspartyl-tRNA(Asn)  (intracellular)
   Genes: DARS1 or DARS2 or MetaCyc_HS04153_MONOMER or MetaCyc_HS03946_MONOMER

16. L-Serine:tRNA(Ser) ligase (AMP-forming) (MNXR48615_i), EC 6.1.1.11
   H(+) + diphosphate(3-) + AMP + L-seryl-tRNA(Ser) <=> ATP + L-serine + tRNA(Ser)  (intracellular)
   Genes: SARS2 or SARS1 or MetaCyc_HS02631_MONOMER or MetaCyc_HS00481_MONOMER

17. L-serine:tRNASec ligase (AMP-forming) (MNXR60695_i), EC 6.1.1.11
   H(+) + ATP + L-serine + tRNA(Sec) <=> diphosphate(3-) + AMP + L-seryl-tRNA(Sec)  (intracellular)
   Genes: SARS2 or SARS1 or MetaCyc_HS02631_MONOMER or MetaCyc_HS00481_MONOMER

18. L-Valine:tRNAVal ligase (AMP-forming) (MNXR50045_i), EC 6.1.1.9
   H(+) + diphosphate(3-) + AMP + L-valyl-tRNA(Val) <=> L-valine zwitterion + ATP + tRNA(Val)  (intracellular)
   Genes: VARS2 or VARS1 or MetaCyc_HS16816_MONOMER or MetaCyc_HS11461_MONOMER or MetaCyc_HS11471_MONOMER or MetaCyc_HS01855_MONOMER or MetaCyc_HS06340_MONOMER

19. L-Alanine:tRNA(Ala) ligase (AMP-forming) (MNXR39686_i), EC 6.1.1.7
   H(+) + diphosphate(3-) + AMP + Ala-tRNA(Ala) <=> ATP + L-alanine zwitterion + tRNA(Ala)  (intracellular)
   Genes: AARS1 or AARS2 or MetaCyc_HS01706_MONOMER or MetaCyc_HS04804_MONOMER

20. L-Lysine:tRNALys ligase (AMP-forming) (MNXR55679_i), EC 6.1.1.6
   H(+) + ATP + L-lysinium(1+) + MNXM95609 <=> diphosphate(3-) + AMP + L-lysyl-tRNA(Lys)  (intracellular)
   Genes: KARS1 or MetaCyc_ENSG00000065427_MONOMER or MetaCyc_HS15715_MONOMER

21. L-Leucine:tRNA(Leu) ligase (AMP-forming) (MNXR48611_i), EC 6.1.1.4
   H(+) + diphosphate(3-) + AMP + Leu-tRNA(Leu) <=> L-leucine zwitterion + ATP + tRNA(Leu)  (intracellular)
   Genes: LARS2 or LARS1 or MetaCyc_HS05781_MONOMER or MetaCyc_HS00314_MONOMER

22. L-Threonine:tRNA(Thr) ligase (AMP-forming) (MNXR48616_i), EC 6.1.1.3
   H(+) + diphosphate(3-) + AMP + L-threonyl-tRNA(Thr) <=> L-threonine zwitterion + ATP + tRNA(Thr)  (intracellular)
   Genes: TARS3 or TARS1 or TARS2 or MetaCyc_HS11920_MONOMER or MetaCyc_HS03680_MONOMER or MetaCyc_HS07040_MONOMER

23. L-Tryptophan -tRNA(Trp) ligase (AMP-forming) (MNXR48617_i), EC 6.1.1.2
   H(+) + diphosphate(3-) + AMP + L-tryptophyl-tRNA(Trp) <=> ATP + tRNA(Trp) + L-tryptophan zwitterion  (intracellular)
   Genes: WARS2 or WARS1 or MetaCyc_HS06685_MONOMER or MetaCyc_HS04065_MONOMER

24. L-Tyrosine:tRNA(Tyr) ligase (AMP-forming) (MNXR39679_i), EC 6.1.1.1
   H(+) + diphosphate(3-) + AMP + L-tyrosyl-tRNA(Tyr) <=> ATP + L-tyrosine zwitterion + tRNA(Tyr)  (intracellular)
   Genes: YARS2 or YARS1 or MetaCyc_HS06581_MONOMER or MetaCyc_HS05899_MONOMER

25. L-proline:tRNA(Pro) ligase (AMP-forming) (MNXR39691_i), EC 6.1.1.15
   H(+) + diphosphate(3-) + AMP + L-prolyl-tRNA(Pro) <=> L-proline + ATP + tRNA(Pro)  (intracellular)
   Genes: EPRS1 or PARS2 or MetaCyc_HS08668_MONOMER or MetaCyc_HS06187_MONOMER

26. L-seryl-tRNA(Sec) kinase (MNXR36495_i), EC 2.7.1.164
   ATP + L-seryl-tRNA(Sec) <=> O-Phosphoseryl-tRNA(Sec) + ADP  (intracellular)
   Genes: PSTK

27. selenophosphate:O-phospho-L-seryl-tRNA(Sec) selenium transferase (MNXR60697_i), EC 2.9.1.2
   selenophosphate + H2O + O-Phosphoseryl-tRNA(Sec) <=> 2 phosphate + L-selenocysteinyl-tRNA(Sec)  (intracellular)
   Genes: SEPSECS

Genes: PSTK, SEPSECS, MTFMT, EARS2, EPRS1, MetaCyc_HS02494_MONOMER, MetaCyc_HS06187_MONOMER, IARS1, IARS2, MetaCyc_HS00408_MONOMER, MetaCyc_HS00916_MONOMER, NARS1, NARS2, MetaCyc_HS06357_MONOMER, MetaCyc_HS05869_MONOMER, HARS2, HARS1, MetaCyc_HS03628_MONOMER, MetaCyc_HS10130_MONOMER, FARSB, FARS2, FARSA, MetaCyc_HS07306_MONOMER, MetaCyc_HS11354_MONOMER, MetaCyc_HS00249_MONOMER, MetaCyc_HS03982_MONOMER, RARS2, RARS1, MetaCyc_HS07340_MONOMER, MetaCyc_HS03704_MONOMER, QARS1, MetaCyc_HS10441_MONOMER, CARS2, CARS1, MetaCyc_HS05929_MONOMER, MetaCyc_HS03321_MONOMER, GARS1, MetaCyc_HS02863_MONOMER, DARS1, DARS2, MetaCyc_HS04153_MONOMER, MetaCyc_HS03946_MONOMER, SARS2, SARS1, MetaCyc_HS02631_MONOMER, MetaCyc_HS00481_MONOMER, MARS1, MARS2, MetaCyc_HS07813_MONOMER, MetaCyc_HS09496_MONOMER, VARS2, VARS1, MetaCyc_HS16816_MONOMER, MetaCyc_HS11461_MONOMER, MetaCyc_HS11471_MONOMER, MetaCyc_HS01855_MONOMER, MetaCyc_HS06340_MONOMER, AARS1, AARS2, MetaCyc_HS01706_MONOMER, MetaCyc_HS04804_MONOMER, KARS1, MetaCyc_ENSG00000065427_MONOMER, MetaCyc_HS15715_MONOMER, LARS2, LARS1, MetaCyc_HS05781_MONOMER, MetaCyc_HS00314_MONOMER, TARS3, TARS1, TARS2, MetaCyc_HS11920_MONOMER, MetaCyc_HS03680_MONOMER, MetaCyc_HS07040_MONOMER, WARS2, WARS1, MetaCyc_HS06685_MONOMER, MetaCyc_HS04065_MONOMER, YARS2, YARS1, MetaCyc_HS06581_MONOMER, MetaCyc_HS05899_MONOMER, PARS2, MetaCyc_HS08668_MONOMER, MetaCyc_HS05375_MONOMER, MetaCyc_HS00732_MONOMER